AUG15_reduced_model_CF_ZeLa_P8_Bio144 (LewisLabUCSD/iCHO3K): INOSITOL PHOSPHATE METABOLISM
Organism: an organism or community that the file does not name
50 reactions and 103 genes.

1. Phosphatidylinositol-3, 4, 5-Trisphosphate 3-Phosphatase
   h2o + 1-phosphatidyl-1d-myo-inositol 5-phosphate(3-) -> phosphate + 1-phosphatidyl-1d-myo-inositol(1-)  (Golgi apparatus)
   Genes: LOC100753123 or Pten

2. Phosphatidylinositol N-Acetylglucosaminyltransferase
   udp-n-acetyl-d-glucosamine + 1-phosphatidyl-1d-myo-inositol(1-) -> H+ + udp c9h11n2o12p2 + 6-(n-acetyl-alpha-d-glucosaminyl)-1-phosphatidyl-1d-myo-inositol(1-)  (endoplasmic reticulum)
   Genes: Pigq or Pigh or Pigc or Pyurf or Piga or LOC100769454 or Pigy

3. N-Acetylglucosaminylphosphatidylinositol Deacetylase
   h2o + 6-(n-acetyl-alpha-d-glucosaminyl)-1-phosphatidyl-1d-myo-inositol(1-) -> acetate + 6-(alpha-d-glucosaminyl)-1-phosphatidyl-1d-myo-inositol  (endoplasmic reticulum)
   Genes: Pigl

4. HMR_7187
   palmitoyl-coa (n-c16:0coa) + 6-(alpha-d-glucosaminyl)-1-phosphatidyl-1d-myo-inositol -> CoA + glucosaminyl-acylphosphatidylinositol  (endoplasmic reticulum)
   Genes: Pigw

5. Myo-Inositol-1-Phosphate Synthase, EC 5.5.1.4
   d-glucose 6-phosphate -> 1d-myo-inositol 1-phosphate(2-)  (cytosol)
   Genes: Isyna1

6. myo-inositol 1-phosphatase, EC 3.1.3.25
   h2o + 1d-myo-inositol 1-phosphate(2-) -> phosphate + myo-inositol  (cytosol)
   Genes: Impa1 or Impa2 or Mtmr1 or Mtmr2

7. 1D-Myo-Inositol-3-Phosphate Lyase (Isomerizing), EC 5.5.1.4
   d-glucose 6-phosphate -> 1d-myo-inositol 3-phosphate(2-)  (cytosol)
   Genes: Isyna1

8. myo-inositol 3-phosphatase, EC 3.1.3.25
   h2o + 1d-myo-inositol 3-phosphate(2-) -> phosphate + myo-inositol  (cytosol)
   Genes: Impa1 or Impa2

9. phosphatidylinositol-3-phosphate 3-phosphatase, nuclear
   h2o + 1-phosphatidyl-1d-myo-inositol 3-phosphate(3-) -> phosphate + 1-phosphatidyl-1d-myo-inositol(1-)  (nucleus)
   Genes: Pten

10. phosphatidylinositol 5-kinase, nuclear
   atp c10h12n5o13p3 + 1-phosphatidyl-1d-myo-inositol(1-) -> H+ + adp c10h12n5o10p2 + 1-phosphatidyl-1d-myo-inositol 5-phosphate(3-)  (nucleus)
   Genes: Pip5k1a or Pip5k1c or LOC100750926

11. HMR 6545
   h2o + 1-phosphatidyl-1d-myo-inositol 3,5-bisphosphate(5-) -> phosphate + 1-phosphatidyl-1d-myo-inositol 3-phosphate(3-)  (cytosol)
   Genes: Mtmr7 or Phpt1 or Mtmr1 or Mtmr2 or Tns2 or Nt5dc3 or Fig4 or Plppr5 or Nt5c or Sgpp1 or Ctdspl2 or Ptprq or Mtmr6 or Dusp11 or Ptpdc1 or Plpp7 or Sgpp2 or Mtmr14 or Inppl1 or Pmpca or Inpp5f or Nt5m or Plpp6 or Sacm1l or LOC100758361

12. phosphatidylinositol 3-phosphate 4-kinase
   atp c10h12n5o13p3 + 1-phosphatidyl-1d-myo-inositol 3-phosphate(3-) -> H+ + adp c10h12n5o10p2 + 1-phosphatidyl-1d-myo-inositol 3,4-bisphosphate(5-)  (cytosol)
   Genes: LOC100750926 or Pip5k1a or Pip5k1c or Pip4k2b or Pip4k2a

13. Phosphatidylinositol-3, 4, 5-Trisphosphate 3-Phosphatase, EC 3.1.3.64, 3.1.3.67
   h2o + 1-phosphatidyl-1d-myo-inositol 3,4-bisphosphate(5-) -> phosphate + 1-phosphatidyl-1d-myo-inositol 4-phosphate(3-)  (cytosol)
   Genes: Pten or LOC100753123

14. phosphatidylinositol 4-phosphate 3-kinase
   atp c10h12n5o13p3 + 1-phosphatidyl-1d-myo-inositol 4-phosphate(3-) -> H+ + adp c10h12n5o10p2 + 1-phosphatidyl-1d-myo-inositol 3,4-bisphosphate(5-)  (cytosol)
   Genes: ((Pik3ca or Pik3cb or Pik3cd) and (Pik3r1 or Pik3r2 or LOC100774067)) or (Pik3cg and (Pik3r5 or Pik3r6)) or Pik3c2g or Pik3c2a or Pik3c2b

15. phosphatidylinositol 3,4-bisphosphate 5-kinase
   atp c10h12n5o13p3 + 1-phosphatidyl-1d-myo-inositol 3,4-bisphosphate(5-) -> H+ + adp c10h12n5o10p2 + 1-phosphatidyl-1d-myo-inositol 3,4,5-trisphosphate(7-)  (cytosol)
   Genes: LOC100750926 or Pip5k1a or Pip5k1c

16. Phosphatidylinositol-3, 4, 5-Trisphosphate 3-Phosphatase
   h2o + 1-phosphatidyl-1d-myo-inositol 3,4,5-trisphosphate(7-) -> phosphate + 1-phosphatidyl-1d-myo-inositol 3,5-bisphosphate(5-)  (cytosol)
   Genes: LOC100753123 or Pten

17. 1-Phosphatidylinositol-4-Phosphate 5-Kinase
   atp c10h12n5o13p3 + 1-phosphatidyl-1d-myo-inositol 3,5-bisphosphate(5-) -> H+ + adp c10h12n5o10p2 + 1-phosphatidyl-1d-myo-inositol 3,4,5-trisphosphate(7-)  (cytosol)
   Genes: LOC100750926 or Pip5k1a or Pip5kl1 or Pip5k1c

18. phosphatidylinositol-3,4,5-trisphosphate 3-phosphatase
   h2o + 1-phosphatidyl-1d-myo-inositol 3,4,5-trisphosphate(7-) -> phosphate + phosphatidylinositol 4,5-bisphosphate  (cytosol)
   Genes: Pten or LOC100753123

19. phosphatidylinositol 4,5-bisphosphate 3-kinase
   atp c10h12n5o13p3 + phosphatidylinositol 4,5-bisphosphate -> H+ + adp c10h12n5o10p2 + 1-phosphatidyl-1d-myo-inositol 3,4,5-trisphosphate(7-)  (cytosol)
   Genes: (Pik3ca or Pik3cb or Pik3cd) and (Pik3r1 or Pik3r2 or LOC100774067)

20. phosphatidylinositol-3,4,5-trisphosphate 5-phosphatase
   h2o + 1-phosphatidyl-1d-myo-inositol 3,4,5-trisphosphate(7-) -> phosphate + 1-phosphatidyl-1d-myo-inositol 3,4-bisphosphate(5-)  (cytosol)
   Genes: Inpp5b or Inpp5j or Inpp5d or Inppl1 or Synj2 or Inpp5e or Synj1 or Inpp5j or Synj1 or Inpp5a

21. phosphatidylinositol-4,5-bisphosphate 4-phosphatase
   h2o + phosphatidylinositol 4,5-bisphosphate -> phosphate + 1-phosphatidyl-1d-myo-inositol 5-phosphate(3-)  (cytosol)
   Genes: Pip4p1 or Pip4p2

22. Phosphatidylinositol-3, 4, 5-Trisphosphate 3-Phosphatase
   h2o + 1-phosphatidyl-1d-myo-inositol 5-phosphate(3-) -> phosphate + 1-phosphatidyl-1d-myo-inositol(1-)  (cytosol)
   Genes: LOC100753123 or Pten

23. phosphatidylinositol 3-kinase
   atp c10h12n5o13p3 + 1-phosphatidyl-1d-myo-inositol(1-) -> H+ + adp c10h12n5o10p2 + 1-phosphatidyl-1d-myo-inositol 3-phosphate(3-)  (cytosol)
   Genes: ((Pik3ca or Pik3cb or Pik3cd) and (Pik3r1 or Pik3r2 or LOC100774067)) or (Pik3cg and (Pik3r5 or Pik3r6)) or (Pik3c3 and Pik3r4) or Pik3c2g or Pik3c2a or Pik3c2b

24. phosphatidylinositol 3-phosphate 5-kinase
   atp c10h12n5o13p3 + 1-phosphatidyl-1d-myo-inositol 3-phosphate(3-) -> H+ + adp c10h12n5o10p2 + 1-phosphatidyl-1d-myo-inositol 3,5-bisphosphate(5-)  (cytosol)
   Genes: LOC100750926 or Pip5k1c or Pip5k1a or Pikfyve

25. phosphatidylinositol 5-kinase
   atp c10h12n5o13p3 + 1-phosphatidyl-1d-myo-inositol(1-) -> H+ + adp c10h12n5o10p2 + 1-phosphatidyl-1d-myo-inositol 5-phosphate(3-)  (cytosol)
   Genes: Pip5k1a or Pip5k1c or LOC100750926

26. phosphatidylinositol-5-phosphate 3-kinase
   atp c10h12n5o13p3 + 1-phosphatidyl-1d-myo-inositol 5-phosphate(3-) -> H+ + adp c10h12n5o10p2 + 1-phosphatidyl-1d-myo-inositol 3,5-bisphosphate(5-)  (cytosol)
   Genes: (Pik3r1 and Pik3cb) or (Pik3r5 and Pik3cg) or (Pik3r1 and Pik3ca) or Pik3c2b or Pik3c2a or (Pik3cd and Pik3r2) or (Pik3r2 and Pik3cb) or Pik3c2g or (Pik3ca and LOC100774067) or Pik3cg or (Pik3cb and LOC100774067) or (Pik3cd and Pik3r1) or (Pik3r2 and Pik3ca) or Pik3c3 or (Pik3cd and LOC100774067)

27. phosphatidylinositol-5-phosphate 4-kinase
   atp c10h12n5o13p3 + 1-phosphatidyl-1d-myo-inositol 5-phosphate(3-) -> H+ + adp c10h12n5o10p2 + phosphatidylinositol 4,5-bisphosphate  (cytosol)
   Genes: Pip4k2c or Pip4k2a or Pip4k2b

28. phosphatidylinositol-4,5-bisphosphate 5-phosphatase
   h2o + phosphatidylinositol 4,5-bisphosphate -> phosphate + 1-phosphatidyl-1d-myo-inositol 4-phosphate(3-)  (cytosol)
   Genes: Inpp5b or Synj1 or Inpp5e or Inpp5j or Inpp5k or Synj2 or Ocrl

29. phosphatidylinositol 4-phosphate phospholipase C
   h2o + 1-phosphatidyl-1d-myo-inositol 4-phosphate(3-) -> H+ + Diacylglycerol + 1d-myo-inositol 1,4-bisphosphate  (cytosol)
   Genes: Plcz1 or Plcd3 or Plcxd2 or Plcd1 or Plce1 or Plcg2 or Plcb4 or Plcb1 or Plcb3 or Plcg1 or Plcl1 or Plcb2 or Plch2 or Plch1 or Plcd4

30. inositol-1,4-bisphosphate 1-phosphatase, EC 3.1.3.57
   h2o + 1d-myo-inositol 1,4-bisphosphate -> phosphate + 1d-myo-inositol 4-phosphate(2-)  (cytosol)
   Genes: LOC100755639 or Inpp1

31. myo-inositol 4-phosphatase, EC 3.1.3.25
   h2o + 1d-myo-inositol 4-phosphate(2-) -> phosphate + myo-inositol  (cytosol)
   Genes: Impa1 or Impa2

32. phosphatidylinositol 4,5-bisphosphate phospholipase C
   h2o + phosphatidylinositol 4,5-bisphosphate -> H+ + Diacylglycerol + 1d myo inositol 1 4 5 trisphosphate c6h9o15p3  (cytosol)
   Genes: Plcz1 or Plcd3 or Plcxd2 or Plch1 or Plce1 or Plcg2 or Plcb4 or Plcb1 or Plcb3 or Plcg1 or Plcl1 or Plcd4 or Plcb2 or Plch2 or Plcd1

33. inositol-1,4,5-trisphosphate 3-kinase
   atp c10h12n5o13p3 + 1d myo inositol 1 4 5 trisphosphate c6h9o15p3 -> H+ + adp c10h12n5o10p2 + 1d myo inositol 1 3 4 5 tetrakisphosphate c6h8o18p4  (cytosol)
   Genes: Itpka or Itpkc or Itpkb

34. D-Myo-Inositol 1, 3, 4, 5-Tetrakisphosphate 3-Phosphohydrolase
   h2o + 1d myo inositol 1 3 4 5 tetrakisphosphate c6h8o18p4 -> phosphate + 1d myo inositol 1 4 5 trisphosphate c6h9o15p3  (cytosol)
   Genes: Minpp1

35. inositol-1,4,5-trisphosphate 5-phosphatase
   h2o + 1d myo inositol 1 4 5 trisphosphate c6h9o15p3 -> phosphate + 1d-myo-inositol 1,4-bisphosphate  (cytosol)
   Genes: Inpp5d or Synj1 or Inppl1 or Inpp5j or Synj1 or Inpp5j or Inpp5b or Inpp5e or Inpp5a

36. inositol-1,3,4,5-trisphosphate 5-phosphatase
   h2o + 1d myo inositol 1 3 4 5 tetrakisphosphate c6h8o18p4 -> phosphate + 1d-myo-inositol 1,3,4-trisphosphate  (cytosol)
   Genes: Inpp5d or Synj1 or Inppl1 or Inpp5j or Synj1 or Inpp5j or Inpp5b or Inpp5e or Inpp5a

37. ATP:1D-Myo-Inositol-1, 3, 4-Trisphosphate 5-Phosphotransferase
   atp c10h12n5o13p3 + 1d-myo-inositol 1,3,4-trisphosphate -> H+ + adp c10h12n5o10p2 + 1d myo inositol 1 3 4 5 tetrakisphosphate c6h8o18p4  (cytosol)
   Genes: Itpk1

38. phosphatidylinositol phospholipase C
   h2o + 1-phosphatidyl-1d-myo-inositol(1-) -> H+ + Diacylglycerol + 1d-myo-inositol 1-phosphate(2-)  (cytosol)
   Genes: Plcb1 or Plcg2 or Plch1 or Plcd3 or Plcz1 or Plcd4 or Plch2 or Plcg1 or Plce1 or Plcxd2 or Plcb4 or Plcb3 or Plcl1 or Plcb2 or Plcd1

39. ATP:1D-Myo-Inositol-Hexakisphosphate 5-Phosphotransferase
   atp c10h12n5o13p3 + Phytic acid -> H+ + adp c10h12n5o10p2 + 5 diphosphoinositol pentakisphosphate c6h6o27p7  (cytosol)
   Genes: Ip6k2 or Ppip5k2 or Ip6k3 or Ppip5k1 or Ip6k1

40. ATP:1D-Myo-Inositol-5-Diphosphate-Pentakisphosphate Phosphotransferase
   atp c10h12n5o13p3 + h2o + 5 diphosphoinositol pentakisphosphate c6h6o27p7 -> diphosphate + adp c10h12n5o10p2 + Phytic acid  (cytosol)
   Genes: Ppip5k2 or Ppip5k1

41. inositol-1,2,3,4,5,6-hexaphosphate 2-phosphatase
   h2o + Phytic acid -> H+ + phosphate + myo-inositol 1,3,4,5,6-pentakisphosphate(10-)  (cytosol)
   Genes: Ip6k3 or Ip6k1 or LOC100758392 or Nudt4 or LOC103158569

42. inositol-1,3,4,5,6-pentakisphosphate 2-kinase
   atp c10h12n5o13p3 + myo-inositol 1,3,4,5,6-pentakisphosphate(10-) -> adp c10h12n5o10p2 + Phytic acid  (cytosol)
   Genes: Ippk

43. 5-diphosphoinositol-1,2,3,4,6-pentakisphosphate diphosphohydrolase, EC 3.6.1.52
   h2o + 5 diphosphoinositol pentakisphosphate c6h6o27p7 -> phosphate + Phytic acid  (cytosol)
   Genes: LOC100758392 or Nudt4 or LOC103158569 or Ip6k3 or Ip6k1

44. inositol hexakisphosphate kinase, nuclear, EC 2.7.4.21
   atp c10h12n5o13p3 + Phytic acid -> H+ + adp c10h12n5o10p2 + 5 diphosphoinositol pentakisphosphate c6h6o27p7  (nucleus)
   Genes: Ip6k2 or Ip6k3 or Ip6k1

45. 5-diphosphoinositol-1,2,3,4,6-pentakisphosphate diphosphohydrolase, nuclear, EC 3.6.1.52
   h2o + 5 diphosphoinositol pentakisphosphate c6h6o27p7 -> phosphate + Phytic acid  (nucleus)
   Genes: Ip6k2 or Ip6k1 or Ip6k3 or Nudt4 or LOC100758392 or LOC103158569

46. diphosphoinositol-1,3,4,6-tetrakisphosphate diphosphohydrolase, nucleus
   h2o + Phytic acid -> H+ + phosphate + myo-inositol 1,3,4,5,6-pentakisphosphate(10-)  (nucleus)
   Genes: Ip6k3 or Ip6k2 or Ip6k1 or LOC100758392 or LOC103158569

47. phosphatidylinositol-3,4,5-trisphosphate 3-phosphatase, nuclear
   h2o + 1-phosphatidyl-1d-myo-inositol 3,4,5-trisphosphate(7-) -> phosphate + phosphatidylinositol 4,5-bisphosphate  (nucleus)
   Genes: Pten

48. phosphatidylinositol 4,5-bisphosphate 3-kinase, nuclear
   atp c10h12n5o13p3 + phosphatidylinositol 4,5-bisphosphate -> H+ + adp c10h12n5o10p2 + 1-phosphatidyl-1d-myo-inositol 3,4,5-trisphosphate(7-)  (nucleus)

49. phosphatidylinositol-3,4-bisphosphate 3-phosphatase, nuclear
   h2o + 1-phosphatidyl-1d-myo-inositol 3,4-bisphosphate(5-) -> phosphate + 1-phosphatidyl-1d-myo-inositol 4-phosphate(3-)  (nucleus)
   Genes: Pten

50. phosphatidylinositol 4-phosphate 3-kinase, nuclear
   atp c10h12n5o13p3 + 1-phosphatidyl-1d-myo-inositol 4-phosphate(3-) -> H+ + adp c10h12n5o10p2 + 1-phosphatidyl-1d-myo-inositol 3,4-bisphosphate(5-)  (nucleus)